Lipopolysaccharide biosynthesis in Leptospira interrogans serovar Lai str. 56601
Subsystem of KBase model GCF_000092565.1, a genome-scale metabolic model of Leptospira interrogans serovar Lai str. 56601. It holds 18 reactions and 11 genes.
The model file names no subsystems; reactions are grouped by the subsystem or pathway that their identifiers have in BiGG, VMH, KEGG or MetaCyc, so a group may be only a fragment of its pathway.

1. phosphoenolpyruvate:D-arabinose-5-phosphate C-(1-carboxyvinyl)transferase (phosphate-hydrolysing, 2-carboxy-2-oxoethyl-forming), EC 2.5.1.55, 4.1.2.16
   H2O + Phosphoenolpyruvate + D-Arabinose5-phosphate => Phosphate + 3-Deoxy-D-manno-octulosonate8-phosphate  (cytosol)
   Genes: LA_2408

2. 3-Deoxy-D-manno-octulosonate-8-phosphate 8-phosphohydrolase, EC 3.1.3.45
   H2O + 3-Deoxy-D-manno-octulosonate8-phosphate => Phosphate + KDO  (cytosol)

3. CTP:3-deoxy-D-manno-octulosonate cytidylyltransferase, EC 2.7.7.38
   CTP + KDO => PPi + H+ + CMP-KDO  (cytosol)
   Genes: LA_1625 and LA_3573

4. CMP-3-deoxy-D-manno-oct-2-ulosonate:lipid IVA 3-deoxy-D-manno-oct-2-ulosonate transferase, EC 2.4.99.12
   CMP-KDO + Lipid IV(A) => CMP + H+ + KDO-lipid IV(A)  (cytosol)

5. CMP-3-deoxy-D-manno-oct-2-ulosonate:(KDO)-lipid IVA 3-deoxy-D-manno-oct-2-ulosonate transferase, EC 2.4.99.13
   CMP-KDO + KDO-lipid IV(A) => CMP + H+ + kdo2-lipid iva  (cytosol)

6. Endotoxin Synthesis (lauroyl transferase), EC 2.3.1.-, 2.3.1.241
   kdo2-lipid iva + Dodecanoyl-ACP => Lauroyl-KDO2-lipid IV(A) + ACP  (cytosol)
   Genes: LA_4039

7. Endotoxin Synthesis (myristoyl transferase), EC 2.3.1.-
   Lauroyl-KDO2-lipid IV(A) + Myristoyl-ACP => kdo2-lipid a + ACP  (cytosol)

8. (R)-3-Hydroxytetradecanoly-[acyl-carrier-protein]:UDP-N-acetyl-glucosamine 3-O-(3-hydroxytetradecanoyl)transferase, EC 2.3.1.129
   UDP-N-acetylglucosamine + H+ + HMA => UDP-3-O-(beta-hydroxymyristoyl)-N-acetylglucosamine + ACP  (cytosol)
   Genes: LA_3949

9. UDP-3-O-[(3R)-3-hydroxymyristoyl]-N-acetylglucosamine amidohydrolase, EC 3.5.1.108
   H2O + UDP-3-O-(beta-hydroxymyristoyl)-N-acetylglucosamine <=> Acetate + UDP-3-O-(beta-hydroxymyristoyl)-D-glucosamine  (cytosol)
   Genes: LA_2306

10. (3R)-3-hydroxymyristoyl-[acyl-carrier protein]:UDP-3-O-[(3R)-3-hydroxymyristoyl]-alpha-D-glucosamine N-acetyltransferase, EC 2.3.1.191
   UDP-3-O-(beta-hydroxymyristoyl)-D-glucosamine + HMA => UDP-2,3-bis(3-hydroxytetradecanoyl)glucosamine + ACP  (cytosol)
   Genes: LA_0512 and LA_4326

11. UDP-2,3-bis(3-hydroxytetradecanoyl)glucosamine:2,3-bis-(3-hydroxytetradecanoyl)-alpha-D-glucosaminyl-1-phosphate 2,3-bis(3-hydroxytetradecanoyl)-glucosaminyltransferase, EC 2.4.1.182
   UDP-2,3-bis(3-hydroxytetradecanoyl)glucosamine + Lipid X <=> UDP + Lipid A disaccharide  (cytosol)
   Genes: LA_1096

12. ATP:2,3,2',3'-tetrakis(3-hydroxytetradecanoyl)-D-glucosaminyl-beta-D-1,6-glucosaminyl-alpha-phosphate 4-O'-phosphotransferase, EC 2.7.1.130
   ATP + Lipid A disaccharide <=> ADP + H+ + Lipid IV(A)  (cytosol)
   Genes: LA_3695

13. UDP-2,3-bis[(3R)-3-hydroxymyristoyl]-alpha-D-glucosamine 2,3-bis[(3R)-3-hydroxymyristoyl]-beta-D-glucosaminyl 1-phosphate phosphohydrolase, EC 3.6.1.54
   H2O + UDP-2,3-bis(3-hydroxytetradecanoyl)glucosamine => 2 H+ + UMP + Lipid X  (cytosol)

14. D-glycero-beta-D-manno-heptose-7-phosphate aldose-ketose-isomerase, EC 5.3.1.28
   Sedoheptulose7-phosphate => D-Glycero-D-manno-heptose7-phosphate  (cytosol)

15. ATP:D-glycero-beta-D-manno-heptose 7-phosphate 1-phosphotransferase, EC 2.7.1.167
   ATP + D-Glycero-D-manno-heptose7-phosphate => ADP + H+ + D-Glycero-D-manno-heptose1-7-bisphosphate  (cytosol)

16. D-glycero-beta-D-manno-heptose 1,7-bisphosphate 7-phosphohydrolase, EC 3.1.3.82
   H2O + D-Glycero-D-manno-heptose1-7-bisphosphate => Phosphate + D-Glycero-D-manno-heptose1-phosphate  (cytosol)

17. ATP:D-glycero-beta-D-manno-heptose 1-phosphate adenylyltransferase, EC 2.7.7.70
   ATP + D-Glycero-D-manno-heptose1-phosphate => PPi + ADP-D-glycero-D-manno-heptose  (cytosol)

18. ADP-D-glycero-D-manno-heptose 6-epimerase, EC 5.1.3.20
   ADP-D-glycero-D-manno-heptose <=> ADP-L-glycero-D-manno-heptose  (cytosol)
   Genes: LA_2326

Genes: LA_3695, LA_2408, LA_1096, LA_0512, LA_4326, LA_2306, LA_1625, LA_3573, LA_4039, LA_3949, LA_2326